Bordetella_SEED_model (cristalzucsd/Achromobacter_xylosoxidans): Inositol phosphate metabolism
Organism: Achromobacter
4 reactions and 7 genes.
The model file names no subsystems; reactions are grouped by the subsystem or pathway that their identifiers have in BiGG, VMH, KEGG or MetaCyc, so a group may be only a fragment of its pathway.

- H2O + Inositol 1-phosphate → Phosphate + L-Inositol in the cytosol_0. 1D myo Inositol 1 phosphate phosphohydrolase (EC 3.1.3.25), encoded by fig or 222.273.peg.913 or fig or 222.273.peg.4434. PROTEIN_ASSOCIATION:(fig|222.273.peg.913 or fig|222.273.peg.4434)
- H2O + Phytate ⇌ H+ + Phosphate + Inositol 1,2,3,5,6-pentakisphosphate in the cytosol_0. myo inositol hexakisphosphate 4 phosphohydrolase (EC 3.1.3.26, 3.1.3.62), encoded by fig or 222.273.peg.3255 or fig or 222.273.peg.997 or fig or 222.273.peg.1334. PROTEIN_ASSOCIATION:(fig|222.273.peg.3255 or fig|222.273.peg.997 or fig|222.273.peg.1334)
- H2O + Inositol 4-phosphate → Phosphate + L-Inositol in the cytosol_0. 1D myo Inositol 4 phosphate phosphohydrolase (EC 3.1.3.25), encoded by fig or 222.273.peg.4434 or fig or 222.273.peg.913. PROTEIN_ASSOCIATION:(fig|222.273.peg.4434 or fig|222.273.peg.913)
- ATP + Ins(1,4,5)P3 ⇌ ADP + Inositol 1,3,4,5-tetrakisphosphate in the cytosol_0. ATP 1D myo inositol 1 4 5 trisphosphate 3 phosphotransferase (EC 2.7.1.127), encoded by fig or 222.273.peg.3987. PROTEIN_ASSOCIATION:fig|222.273.peg.3987